One subsystem of Lactobacillus plantarum strain 5-2 (Tjmoutinho/Lactobacillus), a genome-scale metabolic model of Lactiplantibacillus plantarum: 17 reactions and 4 genes.
The model file names no subsystems; reactions are grouped by the subsystem or pathway that their identifiers have in BiGG, VMH, KEGG or MetaCyc, so a group may be only a fragment of its pathway.

1. L-Glutamate:tRNA(Glu) ligase (AMP-forming), EC 6.1.1.17, 6.1.1.24
   ATP + L-Glutamate + tRNA-Glu -> PPi + AMP + H+ + L-Glutamyl-tRNA-Glu  (cytosol)
   Genes: 1590_._152_._peg_._531

2. precorrin-8X methylmutase, EC 5.4.1.2, 5.4.99.60
   2 H+ + Cobalt-precorrin 8 <-> Cobyrinate  (cytosol)
   Genes: 1590_._152_._peg_._613

3. Precorrin 8X 11,12-methylmutase, EC 5.4.1.2, 5.4.99.61
   3 H+ + Precorrin 8 <-> Hydrogenobyrinate  (cytosol)
   Genes: 1590_._152_._peg_._613

4. protoheme ferro-lyase (protoporphyrin-forming), EC 4.99.1.1
   Protoporphyrin + Fe2+ <-> Heme + 2 H+  (cytosol)
   Genes: 1590_._152_._peg_._1096

5. Protoporphyrinogen-IX:oxygen oxidoreductase, EC 1.3.3.4
   6 H2O + 2 Protoporphyrin -> 3 O2 + 2 ProtoporphyrinogenIX  (cytosol)

6. Coproporphyrinogen:oxygen oxidoreductase(decarboxylating), EC 1.3.3.3
   2 H2O + 2 CO2 + ProtoporphyrinogenIX -> O2 + 2 H+ + CoproporphyrinogenIII  (cytosol)

7. Uroporphyrinogen-III carboxy-lyase, EC 4.1.1.37
   4 CO2 + CoproporphyrinogenIII -> 4 H+ + UroporphyrinogenIII  (cytosol)

8. S-Adenosyl-L-methionine:uroporphyrin-III C-methyltransferase, EC 2.1.1.107
   2 S-Adenosyl-L-methionine + UroporphyrinogenIII -> 2 S-Adenosyl-homocysteine + H+ + Precorrin 2  (cytosol)

9. S-Adenosyl-L-methionine:uroporphyrin-III C-methyltransferase, EC 1.3.1.76
   NAD + Precorrin 2 -> NADH + 2 H+ + Sirohydrochlorin  (cytosol)

10. S-Adenosyl-L-methionine:uroporphyrin-III C-methyltransferase, EC 4.99.1.4
   Sirohydrochlorin + Fe2+ -> 2 H+ + Siroheme  (cytosol)

11. ATP:cobinamide Cobeta-adenosyltransferase, EC 2.5.1.17
   ATP + H+ + Cobinamide -> Triphosphate + Adenosyl cobinamide  (cytosol)

12. Adenosyl cobinamide kinase, EC 2.7.1.156
   ATP + Adenosyl cobinamide <-> ADP + H+ + Adenosyl cobinamide phosphate  (cytosol)
   Genes: 1590_._152_._peg_._3069

13. rxn04413, EC 2.7.1.156
   GTP + Adenosyl cobinamide <-> GDP + H+ + Adenosyl cobinamide phosphate  (cytosol)
   Genes: 1590_._152_._peg_._3069

14. Adenosyl cobinamide phosphate guanyltransferase, EC 2.7.7.62
   GTP + Adenosyl cobinamide phosphate -> PPi + H+ + Adenosylcobinamide-GDP  (cytosol)

15. Adenosylcobalamin 5'-phosphate synthase, EC 2.7.8.26
   alpha-Ribazole + Adenosylcobinamide-GDP -> H+ + GMP + Calomide  (cytosol)

16. Nicotinate-nucleotide:dimethylbenzimidazole phospho-D-ribosyltransferase, EC 2.4.2.21
   Nicotinate ribonucleotide + Dimethylbenzimidazole -> H+ + Niacin + alpha-Ribazole 5'-phosphate  (cytosol)

17. alpha-ribazole 5-phosphate phosphatase, EC 3.1.3.73
   H2O + alpha-Ribazole 5'-phosphate -> Phosphate + alpha-Ribazole  (cytosol)

Genes: 1590_._152_._peg_._531, 1590_._152_._peg_._3069, 1590_._152_._peg_._613, 1590_._152_._peg_._1096

Subsystem: Porphyrin and chlorophyll metabolism